AGORA2 Cutibacterium acnes HL110PA4: Arginine and proline metabolism
Organism: Cutibacterium acnes HL110PA4
28 reactions and 34 genes.

1. 1-Pyrroline-4-hydroxy-2-carboxylate aminohydrolase (decyclizing) (1P4H2CBXLAH), EC 3.5.4.22
   1-Pyrroline-4-hydroxy-2-carboxylate + H2O + H+ ⇌ 2,5-Dioxopentanoate + Ammonium  (cytosol)
   Genes: WP_002514517.1 or HMPREF9578_RS01255

2. 5-deoxyadenosine nuclosidase (5DOAN)
   5-Deoxyadenosine + H2O → 5-deoxyribose + Adenine  (cytosol)

3. acetylglutamate kinase (ACGK), EC 2.7.2.8
   N-acetyl-L-glutamate(2-) + ATP → N-acetyl-L-gamma-glutamyl phosphate(3-) + ADP  (cytosol)
   Genes: 765080.3.237_19.peg

4. acetylornithine transaminase (ACOTA), EC 2.6.1.11
   N(2)-acetyl-L-ornithine + 2-Oxoglutarate ⇌ 2-acetamido-5-oxopentanoate + L-glutamate  (cytosol)
   Genes: 765080.3.238_7.peg or 765080.3.239_7.peg

5. glutamate 5-kinase (GLU5K), EC 2.7.2.11
   ATP + L-glutamate → ADP + L-Glutamate 5-phosphate  (cytosol)
   Genes: 765080.3.862.peg

6. Glutamate-5-semialdehyde dehydrogenase, reversible (G5SDr), EC 1.2.1.41
   L-Glutamate 5-phosphate + H+ + NADPH ⇌ L-Glutamate 5-semialdehyde + NADP+ + phosphate  (cytosol)
   Genes: 765080.3.861.peg

7. L-Ornithine:2-oxo-acid aminotransferase (ORNOAAT)
   2-Oxocarboxylate + Ornithine ⇌ L-Glutamate 5-semialdehyde + H+ + L-2-Amino acid  (cytosol)
   Genes: WP_002514073.1

8. L-ornithine:2-oxoglutarate aminotransferase (ORNAT)
   2-Oxoglutarate + Ornithine ⇌ 3,4-Dihydro-2H-Pyrrole-2-carboxylate + L-glutamate + H2O + H+  (cytosol)
   Genes: WP_002514073.1

9. Adenosylmethionine Decarboxylase (ADMDC), EC 4.1.1.50
   S-Adenosyl-L-methionine + H+ → S-Adenosylmethioninamine + CO2  (cytosol)

10. allophanate hydrolase (ALPHNH), EC 3.5.1.54
   Allophanate + H2O + 3 H+ → 2 CO2 + 2 Ammonium  (cytosol)
   Genes: (WP_002513006.1 or WP_002513005.1) or (HMPREF9578_RS04335 and HMPREF9578_RS04330)

11. L-Arginine:glycine amidinotransferase (ARGAMDTR)
   4-Aminobutanoate + L-arginine ⇌ 4-Guanidinobutanoate + Ornithine  (cytosol)
   Genes: WP_002513190.1 or HMPREF9578_RS10420

12. ornithine cyclodeaminase (ORNCD), EC 4.3.1.12
   Ornithine → Ammonium + L-proline  (cytosol)
   Genes: 765080.3.1043.peg

13. L-ProlineNADP+ 5-oxidoreductase (P5CRyr), EC 1.5.1.2
   NADP+ + L-proline ⇌ 1-Pyrroline-5-carboxylate + 2 H+ + NADPH  (cytosol)
   Genes: WP_002533261.1 or HMPREF9578_RS04170

14. L-ProlineNAD+ 5-Oxidoreductase (PRO1x), EC 1.5.1.2, 1.5.99.8
   NAD+ + L-proline → 1-Pyrroline-5-carboxylate + 2 H+ + NADH  (cytosol)
   Genes: WP_002533261.1 or HMPREF9578_RS04170

15. Proline Dehydrogenase (PROD2), EC 1.5.-.-, 1.5.99.8
   FAD + L-proline → 1-Pyrroline-5-carboxylate + FADH2 + H+  (cytosol)
   Genes: HMPREF9578_RS00585 or HMPREF9578_RS04185

16. ornithine transaminase (ORNTA), EC 2.6.1.13
   2-Oxoglutarate + Ornithine → L-Glutamate 5-semialdehyde + L-glutamate  (cytosol)
   Genes: WP_002514073.1

17. Arginine deiminase (ARGDA), EC 3.5.3.6
   L-arginine + H2O → L-citrulline + Ammonium  (cytosol)
   Genes: (WP_002514114.1 or HMPREF9578_RS00715) or (WP_002514114.1 or HMPREF9578_RS00715)

18. Carbamate kinase (CBMKr), EC 2.7.2.2
   ATP + CO2 + Ammonium ⇌ ADP + Carbamoyl phosphate + 2 H+  (cytosol)
   Genes: HMPREF9578_RS00705 or WP_002533422.1

19. N-acetylornithine carbamoyltransferase (ACOCT), EC 2.1.3.9
   N(2)-acetyl-L-ornithine + Carbamoyl phosphate → N-Acetyl-L-citrulline + phosphate  (cytosol)
   Genes: HMPREF9578_RS05890 or WP_002512665.1

20. Creatinine iminohydrolase (CRTNIH)
   creatinine + H2O + H+ ⇌ N-Methylhydantoin + Ammonium  (cytosol)
   Genes: HMPREF9578_RS01245

21. 2-dehydro-3-deoxy-phosphogluconate aldolase (DDPGA), EC 4.1.2.14
   4-hydroxy-2-oxoglutarate(2-) ⇌ glyoxylate + Pyruvate  (cytosol)
   Genes: ((HMPREF9578_RS09385 or HMPREF9578_RS03455) and (HMPREF9578_RS09385 or HMPREF9578_RS03455)) or (HMPREF9578_RS03455 or HMPREF9578_RS09385)

22. gamma-glutamyl-gamma aminobutyric acid dehydrogenase (GGGABADr), EC 1.2.1.-
   gamma-glutamyl-gamma-butyraldehyde + H2O + NADP+ ⇌ gamma-glutamyl-gamma aminobutyric acid + 2 H+ + NADPH  (cytosol)
   Genes: HMPREF9578_RS04175 or WP_002533260.1

23. Gamma-glutamyl-gamma aminobutyric acid dehydrogenase, NAD (GGGABARr), EC 1.2.1.-
   gamma-glutamyl-gamma-butyraldehyde + H2O + NAD+ ⇌ gamma-glutamyl-gamma aminobutyric acid + 2 H+ + NADH  (cytosol)
   Genes: HMPREF9578_RS04175 or WP_002533260.1

24. methylthioadenosine nucleosidase (MTAN), EC 3.2.2.16
   5-Methylthioadenosine + H2O → 5-Methylthio-D-ribose + Adenine  (cytosol)
   Genes: HMPREF9578_RS08080 and (HMPREF9578_RS08080 or WP_032499675.1)

25. Proline dehydrogenase (trans-4-Hydroxy-L-proline) (PROD3), EC 1.5.99.8
   trans-4-hydroxy-L-proline + FAD ⇌ L-1-Pyrroline-3-hydroxy-5-carboxylate + FADH2 + H+  (cytosol)
   Genes: HMPREF9578_RS00585 or HMPREF9578_RS04185

26. Spermidine:putrescine 4-aminobutyltransferase (PSCNABT)
   Putrescine + Spermidine ⇌ trimethylenediaminium + Homospermidine  (cytosol)
   Genes: WP_002533023.1 or HMPREF9578_RS09105

27. Putrescine:putrescine 4-aminobutyltransferase (ammonia-forming) (PTRCABT)
   2 Putrescine ⇌ Homospermidine + Ammonium  (cytosol)
   Genes: WP_002533023.1 or HMPREF9578_RS09105

28. Succinylarginine dihydrolase (SADH), EC 2.6.1.69
   2 H2O + 2 H+ + N2-Succinyl-L-arginine → CO2 + 2 Ammonium + N2-Succinyl-L-ornithine  (cytosol)
   Genes: HMPREF9578_RS00715 or WP_002514114.1